Aminoacyl-tRNA biosynthesis - Escherichia coli O157:H7 EDL933 (EHEC)
KEGG pathway ece00970
Organism: Escherichia coli O157:H7 EDL933 (EHEC) (Prokaryotes > Bacteria > Enterobacteria > Escherichia)
Projected from a reference pathway through KEGG orthologs, so not all of it need apply to this organism.
Class: Genetic Information Processing > Translation

## Reactions
- L-Tyrosine => L-Tyrosyl-tRNA(Tyr). ATP + L-Tyrosine + tRNA(Tyr) <=> AMP + Diphosphate + L-Tyrosyl-tRNA(Tyr) (R02918, EC 6.1.1.1). Catalysed by tyrosyl-tRNA synthetase: tyrS (Z2650).
- L-Alanine => L-Alanyl-tRNA. ATP + L-Alanine + tRNA(Ala) <=> AMP + Diphosphate + L-Alanyl-tRNA (R03038, EC 6.1.1.7). Catalysed by alanyl-tRNA synthetase: alaS (Z3999).
- L-Arginine => L-Arginyl-tRNA(Arg). ATP + L-Arginine + tRNA(Arg) <=> AMP + Diphosphate + L-Arginyl-tRNA(Arg) (R03646, EC 6.1.1.19). Catalysed by arginyl-tRNA synthetase: argS (Z2929).
- L-Asparagine => L-Asparaginyl-tRNA(Asn). ATP + L-Asparagine + tRNA(Asn) <=> AMP + Diphosphate + L-Asparaginyl-tRNA(Asn) (R03648, EC 6.1.1.22). Catalysed by asparaginyl-tRNA synthetase: asnS (Z1278).
- L-Cysteine => L-Cysteinyl-tRNA(Cys). ATP + L-Cysteine + tRNA(Cys) <=> AMP + Diphosphate + L-Cysteinyl-tRNA(Cys) (R03650, EC 6.1.1.16). Catalysed by cysteinyl-tRNA synthetase: cysS (Z0681).
- L-Glutamine => Glutaminyl-tRNA. ATP + L-Glutamine + tRNA(Gln) <=> AMP + Diphosphate + Glutaminyl-tRNA (R03652, EC 6.1.1.18). Catalysed by glutaminyl-tRNA synthetase: glnS (Z0827).
- Glycine => Glycyl-tRNA(Gly). ATP + Glycine + tRNA(Gly) <=> AMP + Diphosphate + Glycyl-tRNA(Gly) (R03654, EC 6.1.1.14). Catalysed by glycyl-tRNA synthetase alpha chain: glyQ (Z4984); glycyl-tRNA synthetase beta chain: glyS (Z4983).
- L-Histidine => L-Histidyl-tRNA(His). ATP + L-Histidine + tRNA(His) <=> AMP + Diphosphate + L-Histidyl-tRNA(His) (R03655, EC 6.1.1.21). Catalysed by histidyl-tRNA synthetase: hisS (Z3777).
- L-Isoleucine => L-Isoleucyl-tRNA(Ile). ATP + L-Isoleucine + tRNA(Ile) <=> AMP + Diphosphate + L-Isoleucyl-tRNA(Ile) (R03656, EC 6.1.1.5). Catalysed by isoleucyl-tRNA synthetase: ileS (Z0030).
- L-Leucine => L-Leucyl-tRNA. ATP + L-Leucine + tRNA(Leu) <=> AMP + Diphosphate + L-Leucyl-tRNA (R03657, EC 6.1.1.4). Catalysed by leucyl-tRNA synthetase: leuS (Z0789).
- L-Lysine => L-Lysyl-tRNA. ATP + L-Lysine + tRNA(Lys) <=> AMP + Diphosphate + L-Lysyl-tRNA (R03658, EC 6.1.1.6). Catalysed by lysyl-tRNA synthetase, class II: lysS (Z4228), lysU (Z5732).
- L-Methionine => L-Methionyl-tRNA. ATP + L-Methionine + tRNA(Met) <=> AMP + Diphosphate + L-Methionyl-tRNA (R03659, EC 6.1.1.10). Catalysed by methionyl-tRNA synthetase: metG (Z3282).
- L-Methionyl-tRNA + 10-Formyltetrahydrofolate <=> Tetrahydrofolate + N-Formylmethionyl-tRNA (R03940, EC 2.1.2.9). Catalysed by methionyl-tRNA formyltransferase: fmt (Z4658).
- L-Phenylalanine => L-Phenylalanyl-tRNA(Phe). ATP + L-Phenylalanine + tRNA(Phe) <=> AMP + Diphosphate + L-Phenylalanyl-tRNA(Phe) (R03660, EC 6.1.1.20). Catalysed by phenylalanyl-tRNA synthetase alpha chain: pheS (Z2743); phenylalanyl-tRNA synthetase beta chain: pheT (Z2742).
- L-Proline => L-Prolyl-tRNA(Pro). ATP + L-Proline + tRNA(Pro) <=> AMP + Diphosphate + L-Prolyl-tRNA(Pro) (R03661, EC 6.1.1.15). Catalysed by prolyl-tRNA synthetase: proS (Z0206).
- L-Serine => L-Seryl-tRNA(Ser). ATP + L-Serine + tRNA(Ser) <=> AMP + Diphosphate + L-Seryl-tRNA(Ser) (R03662, EC 6.1.1.11). Catalysed by seryl-tRNA synthetase: serS (Z1239).
- L-Threonine => L-Threonyl-tRNA(Thr). ATP + L-Threonine + tRNA(Thr) <=> AMP + Diphosphate + L-Threonyl-tRNA(Thr) (R03663, EC 6.1.1.3). Catalysed by threonyl-tRNA synthetase: thrS (Z2748).
- L-Tryptophan => L-Tryptophanyl-tRNA(Trp). ATP + L-Tryptophan + tRNA(Trp) <=> AMP + Diphosphate + L-Tryptophanyl-tRNA(Trp) (R03664, EC 6.1.1.2). Catalysed by tryptophanyl-tRNA synthetase: trpS (Z4737).
- L-Valine => L-Valyl-tRNA(Val). ATP + L-Valine + tRNA(Val) <=> AMP + Diphosphate + L-Valyl-tRNA(Val) (R03665, EC 6.1.1.9). Catalysed by valyl-tRNA synthetase: valS (Z5870).
- L-Aspartate => L-Aspartyl-tRNA(Asp). tRNA(Asp) + L-Aspartate + ATP <=> L-Aspartyl-tRNA(Asp) + Diphosphate + AMP (R05577, EC 6.1.1.12). Catalysed by aspartyl-tRNA synthetase: aspS (Z2919).
- L-Glutamate => L-Glutamyl-tRNA(Glu). tRNA(Glu) + L-Glutamate + ATP <=> L-Glutamyl-tRNA(Glu) + Diphosphate + AMP (R05578, EC 6.1.1.17). Catalysed by glutamyl-tRNA synthetase: gltX (Z3665).
- L-Serine => L-Seryl-tRNA(Sec). ATP + L-Serine + tRNA(Sec) <=> AMP + Diphosphate + L-Seryl-tRNA(Sec) (R08218, EC 6.1.1.11). Catalysed by seryl-tRNA synthetase: serS.
- L-Seryl-tRNA(Sec) => L-Selenocysteinyl-tRNA(Sec). L-Seryl-tRNA(Sec) + Selenophosphoric acid <=> L-Selenocysteinyl-tRNA(Sec) + Orthophosphate (R08219, EC 2.9.1.1). Catalysed by L-seryl-tRNA(Ser) seleniumtransferase: selA (Z5012).

## Other genes on the map
- alaV (Z0218): tRNA-Ala [K14218]
- alaX (Z3661): tRNA-Ala [K14218]
- alaU (Z4643): tRNA-Ala [K14218]
- alaT (Z5378): tRNA-Ala [K14218]
- argU (Z0695): tRNA-Arg [K14219]
- argN (Z1462): tRNA-Arg [K14219]
- argO (Z1463): tRNA-Arg [K14219]
- Z1792: tRNA-Arg [K14219]
- Z2062: tRNA-Arg [K14219]
- Z2380: tRNA-Arg [K14219]
- Z3110: tRNA-Arg [K14219]
- Z3112: tRNA-Arg [K14219]
- argW (Z3612): tRNA-Arg [K14219]
- argQ (Z3992): tRNA-Arg [K14219]
- argZ (Z3993): tRNA-Arg [K14219]
- argY (Z3995): tRNA-Arg [K14219]
- argV (Z3996): tRNA-Arg [K14219]
- argX (Z5308): tRNA-Arg [K14219]
- Z6057: tRNA-Arg [K14219]
- Z6058: tRNA-Arg [K14219]
- asnT (Z3133): tRNA-Asn [K14220]
- asnW (Z3141): tRNA-Asn [K14220]
- asnU (Z3145): tRNA-Asn [K14220]
- asnV (Z3149): tRNA-Asn [K14220]
- aspU (Z0228): tRNA-Asp [K14221]
- aspV (Z0242): tRNA-Asp [K14221]
- aspT (Z5273): tRNA-Asp [K14221]
- cysT (Z2998): tRNA-Cys [K14222]
- glnX (Z0813): tRNA-Gln [K14223]
- glnV (Z0814): tRNA-Gln [K14223]
- glnW (Z0816): tRNA-Gln [K14223]
- glnU (Z0817): tRNA-Gln [K14223]
- gltW (Z3881): tRNA-Glu [K14224]
- gltU (Z5263): tRNA-Glu [K14224]
- gltT (Z5533): tRNA-Glu [K14224]
- gltV (Z5588): tRNA-Glu [K14224]
- glyW (Z2999): tRNA-Gly [K14225]
- glyU (Z4202): tRNA-Gly [K14225]
- glyT (Z5551): tRNA-Gly [K14225]
- glyV (Z5770): tRNA-Gly [K14225]
- glyX (Z5771): tRNA-Gly [K14225]
- glyY (Z5772): tRNA-Gly [K14225]
- hisR (Z5310): tRNA-His [K14226]
- ileV (Z0217): tRNA-Ile [K14227]
- ileU (Z4644): tRNA-Ile [K14227]
- ileT (Z5377): tRNA-Ile [K14227]
- leuW (Z0819): tRNA-Leu [K14228]
- leuZ (Z2997): tRNA-Leu [K14228]
- leuU (Z4536): tRNA-Leu [K14228]
- leuT (Z5311): tRNA-Leu [K14228]
- leuX (Z5877): tRNA-Leu [K14228]
- leuV (Z5971): tRNA-Leu [K14228]
- lysT (Z0911): tRNA-Lys [K14229]
- lysW (Z0913): tRNA-Lys [K14229]
- lysY (Z0915): tRNA-Lys [K14229]
- lysZ (Z0917): tRNA-Lys [K14229]
- lysV (Z3670): tRNA-Lys [K14229]
- metU (Z0815): tRNA-Met [K14230]
- metT (Z0820): tRNA-Met [K14230]
- ileZ (Z1461): tRNA-Ile [K14230]
- Z1790: tRNA-Ile [K14230]
- Z2061: tRNA-Ile [K14230]
- Z2381: tRNA-Ile [K14230]
- Z3113: tRNA-Ile [K14230]
- ileY (Z3952): tRNA-Ile [K14230]
- metZ (Z4131): tRNA-Met [K14230]
- metW (Z4132): tRNA-Met [K14230]
- metV (Z4133): tRNA-Met [K14230]
- ileX (Z4422): tRNA-Ile [K14230]
- metY (Z4532): tRNA-Met [K14230]
- Z6059: tRNA-Ile [K14230]
- pheV (Z4312): tRNA-Phe [K14231]
- pheU (Z5738): tRNA-Phe [K14231]
- proL (Z3448): tRNA-Pro [K14232]
- proK (Z4963): tRNA-Pro [K14232]
- proM (Z5312): tRNA-Pro [K14232]
- serW (Z1227): tRNA-Ser [K14233]
- serT (Z1388): tRNA-Ser [K14233]
- serX (Z1665): tRNA-Ser [K14233]
- serU (Z3131): tRNA-Ser [K14233]
- serV (Z3997): tRNA-Ser [K14233]
- thrW (Z0305): tRNA-Thr [K14234]
- thrV (Z4635): tRNA-Thr [K14234]
- thrU (Z5548): tRNA-Thr [K14234]
- thrT (Z5552): tRNA-Thr [K14234]
- trpT (Z5274): tRNA-Trp [K14235]
- tyrV (Z2006): tRNA-Tyr [K14236]
- tyrT (Z2007): tRNA-Tyr [K14236]
- tyrU (Z5550): tRNA-Tyr [K14236]
- valT (Z0912): tRNA-Val [K14237]
- valZ (Z0914): tRNA-Val [K14237]
- valV (Z2692): tRNA-Val [K14237]
- valW (Z2693): tRNA-Val [K14237]
- valU (Z3667): tRNA-Val [K14237]
- valX (Z3668): tRNA-Val [K14237]
- valY (Z3669): tRNA-Val [K14237]
- selC (Z5086): tRNA-Sec [K14238]
